AGORA2 Escherichia coli 99 1775: ROS detoxification
Organism: Escherichia coli 99 1775
3 reactions and 11 genes.

1. Superoxide Dismutase, EC 1.15.1.1
   2 H+ + 2 superoxide => Hydrogen peroxide + O2  (cytosol)
   Genes: BB93_RS03565 or (WP_000007283.1 or BB93_RS14495) or BB93_RS14540 or WP_001297064.1 or WP_001296937.1

2. hydrogen peroxide reductase (thioredoxin), EC 1.11.1.7
   Hydrogen peroxide + Reduced thioredoxin => 2 H2O + Oxidized thioredoxin  (cytosol)
   Genes: BB93_RS04160

3. Hydrogen-Peroxide:Hydrogen-Peroxide Oxidoreductase Ec:1.11.1.6
   2 Hydrogen peroxide => 2 H2O + O2  (cytosol)
   Genes: (BB93_RS14120 or BB93_RS03370 or BB93_RS22105 or WP_000488340.1) or (BB93_RS03370 or BB93_RS14120 or BB93_RS22105 or WP_000488340.1)

Genes: BB93_RS03565, WP_000007283.1, BB93_RS14495, BB93_RS14540, WP_001297064.1, WP_001296937.1, BB93_RS04160, BB93_RS14120, BB93_RS03370, BB93_RS22105, WP_000488340.1